Path2Models BMID000000141349: Pyruvate metabolism
Organism: Clostridium acetobutylicum DSM 1731
32 reactions and 65 genes.
The model assigns no subsystems; reactions are grouped by the KEGG pathway of their KEGG reaction, so a group may be only a fragment of its pathway. Arrows are two-way because the pipeline did not curate directions.

reaction | equation | compartment | EC | gene rule | PMID
MNXR2338_i: (S)-malate hydro-lyase (fumarate-forming) | H2O + fumarate(2-) <-> (S)-malate | intracellular | 4.2.1.2 | SMB_RS15810 [SMB_G3126] or SMB_RS15815 [SMB_G3127] or MetaCyc_GIVN_3196_MONOMER or MetaCyc_GIVN_3197_MONOMER | -
MNXR3470_i: (S)-malate:NAD+ oxidoreductase (decarboxylating) | NAD(+) + (S)-malate <-> NADH(2-) + CO(2) + pyruvate | intracellular | 1.1.1.38, 1.1.1.39, 1.1.1.40, 4.1.1.3 | SMB_RS08215 [SMB_G1614] or SMB_RS08250 [SMB_G1621] or MetaCyc_GIVN_619_MONOMER or MetaCyc_GIVN_1658_MONOMER or MetaCyc_GIVN_1665_MONOMER | -
MNXR59103_i: pyruvate:thiamin diphosphate acetaldehydetransferase (decarboxylating) | H(+) + H(+) + pyruvate + Thiamine diphosphate <-> CO(2) + 2-Hydroxyethyl-ThPP | intracellular | 1.2.4.1, 2.2.1.6, 4.1.1.1 | ilvB [SMB_G3205] or ilvN [SMB_G3212] or SMB_RS18725 [SMB_G3693] or MetaCyc_GIVN_3896_MONOMER | -
MNXR56605_i: pyruvate:ferredoxin 2-oxidoreductase (CoA-acetylating) | H(+) + CO(2) + reduced ferredoxin + acetyl-CoA(4-) <-> CoA + oxidized ferredoxin + pyruvate | intracellular | 1.2.7.-, 1.2.7.1 | nifJ [SMB_G2262] or nifJ [SMB_G2534] or pflB [SMB_G0997] or MetaCyc_GIVN_2300_MONOMER or MetaCyc_GIVN_2576_MONOMER | -
MNXR3215_i: (S)-Lactate:NAD+ oxidoreductase | H(+) + NADH(2-) + pyruvate <-> (S)-lactate + NAD(+) | intracellular | 1.1.1.27 | SMB_RS01465 [SMB_G0272] or SMB_RS18190 [SMB_G3593] or MetaCyc_GIVN_298_MONOMER or MetaCyc_GIVN_1612_MONOMER or MetaCyc_GIVN_3676_MONOMER | -
MNXR3190_i: (S)-Lactate:ferricytochrome-c 2-oxidoreductase | 2 H(+) + pyruvate + 2 ferrocytochrome c <-> (S)-lactate + 2 ferricytochrome c | intracellular | 1.1.2.3 | SMB_RS01465 [SMB_G0272] or SMB_RS18190 [SMB_G3593] | -
MNXR6946_i: (S)-Lactate:oxaloacetate oxidoreductase | pyruvate + (S)-malate <-> (S)-lactate + oxaloacetate | intracellular | 1.1.99.7 | SMB_RS01465 [SMB_G0272] or SMB_RS18190 [SMB_G3593] | -
MNXR3204_i: (S)-lactaldehyde:NAD+ oxidoreductase | H2O + (S)-lactaldehyde + NAD(+) <-> 2 H(+) + NADH(2-) + (S)-lactate | intracellular | 1.2.1.-, 1.2.1.21, 1.2.1.22 | MetaCyc_GIVN_3789_MONOMER | -
MNXR353_i: acetaldehyde:NAD+ oxidoreductase (CoA-acetylating) | H(+) + NADH(2-) + acetyl-CoA(4-) <-> CoA + acetaldehyde + NAD(+) | intracellular | 1.2.1.10 | adhE [SMB_P034] or adhE [SMB_P160] or MetaCyc_GIVN_3906_MONOMER | -
MNXR3212_i: (R)-Lactate:NAD+ oxidoreductase | H(+) + NADH(2-) + pyruvate <-> (R)-lactate + NAD(+) | intracellular | 1.1.1.28 | SMB_RS07985 [SMB_G1568] or SMB_RS13820 [SMB_G2726] or MetaCyc_GIVN_2792_MONOMER | -
MNXR2772_i: (R)-S-Lactoylglutathione hydrolase | H(+) + (R)-lactate + glutathione <-> (R)-S-lactoylglutathionate(1-) + H2O | intracellular | 3.1.2.6 | - | -
MNXR3231_i: (R)-S-Lactoylglutathione methylglyoxal-lyase (isomerizing) | methylglyoxal + glutathione <-> (R)-S-lactoylglutathionate(1-) | intracellular | 4.4.1.5 | MetaCyc_GIVN_280_MONOMER or MetaCyc_GIVN_2263_MONOMER or MetaCyc_GIVN_2543_MONOMER or MetaCyc_GIVN_2546_MONOMER or MetaCyc_GIVN_3476_MONOMER | -
MNXR60456_i: enzyme N6-(dihydrolipoyl)lysine:NAD+ oxidoreductase | H(+) + NADH(2-) + Enzyme N6-(lipoyl)lysine <-> dihydrolipoylprotein + NAD(+) | intracellular | 1.8.1.4 | SMB_RS12560 [SMB_G2493] or SMB_RS12565 [SMB_G2494] | -
MNXR3464_i: (S)-malate:NAD+ oxidoreductase | H(+) + NADH(2-) + oxaloacetate <-> NAD(+) + (S)-malate | intracellular | 1.1.1.299, 1.1.1.37, 1.1.1.38 | - | -
MNXR3468_i: (S)-malate:NADP+ oxidoreductase | H(+) + oxaloacetate + NADPH <-> NADP(+) + (S)-malate | intracellular | 1.1.1.299, 1.1.1.82 | MetaCyc_GIVN_619_MONOMER or MetaCyc_GIVN_1658_MONOMER or MetaCyc_GIVN_1665_MONOMER | -
MNXR3471_i: (S)-Malate:NADP+ oxidoreductase(oxaloacetate-decarboxylating) | CO(2) + pyruvate + NADPH <-> NADP(+) + (S)-malate | intracellular | 1.1.1.38, 1.1.1.39, 1.1.1.40, 4.1.1.3 | MetaCyc_GIVN_619_MONOMER or MetaCyc_GIVN_1658_MONOMER or MetaCyc_GIVN_1665_MONOMER | -
MNXR4112_i: Pyruvate:carbon-dioxide ligase (ADP-forming) | pyruvate + ATP + bicarbonate <-> H(+) + oxaloacetate + ADP + phosphate | intracellular | 6.4.1.1 | SMB_RS13550 [SMB_G2695] or MetaCyc_GIVN_2738_MONOMER | -
MNXR3932_i: oxaloacetate carboxy-lyase (pyruvate-forming) | H(+) + oxaloacetate <-> CO(2) + pyruvate | intracellular | 1.1.1.38, 1.1.1.40, 4.1.1.-, 4.1.1.3 | SMB_RS13550 [SMB_G2695] | -
MNXR4383_i: ATP:oxaloacetate carboxy-lyase (transphosphorylating;phosphoenolpyruvate-forming) | CO(2) + ADP + phosphoenolpyruvate <-> ATP + oxaloacetate | intracellular | 4.1.1.49 | - | -
MNXR4545_i: ATP:pyruvate 2-O-phosphotransferase | pyruvate + ATP <-> H(+) + ADP + phosphoenolpyruvate | intracellular | 2.7.1.40 | pyk [SMB_G0528] or pyk [SMB_G1054] or SMB_RS05245 [SMB_G1014] or ppsA [SMB_G0546] or SMB_RS04240 [SMB_G0817] or MetaCyc_GIVN_568_MONOMER or MetaCyc_GIVN_1098_MONOMER | -
MNXR4414_i: ATP:pyruvate,water phosphotransferase | H2O + pyruvate + ATP <-> 2 H(+) + AMP + phosphoenolpyruvate + phosphate | intracellular | 2.7.9.2 | ppsA [SMB_G0546] or SMB_RS04240 [SMB_G0817] or pyk [SMB_G0528] or pyk [SMB_G1054] or MetaCyc_GIVN_586_MONOMER or MetaCyc_GIVN_853_MONOMER or MetaCyc_GIVN_857_MONOMER | -
MNXR15015_i: NTP:pyruvate O2-phosphotransferase | pyruvate + ribonucleoside triphosphate <-> ribonucleoside diphosphate + phosphoenolpyruvate | intracellular | 2.7.1.40 | pyk [SMB_G0528] or pyk [SMB_G1054] or ppsA [SMB_G0546] or SMB_RS04240 [SMB_G0817] | -
MNXR4175_i: Acetyl-CoA:formate C-acetyltransferase | CoA + pyruvate <-> acetyl-CoA(4-) + formate | intracellular | 1.97.1.4, 2.3.1.54 | pflB [SMB_G0997] or MetaCyc_GIVN_1041_MONOMER | -
MNXR341_i: Acetyl-CoA:acetyl-CoA C-acetyltransferase | CoA + acetoacetyl-CoA(4-) <-> 2 acetyl-CoA(4-) | intracellular | 2.3.1.16, 2.3.1.9 | SMB_RS14730 [SMB_G2909] or SMB_RS19565 [SMB_P077] | -
MNXR3135_i: acetyl-CoA:3-methyl-2-oxobutanoate C-acetyltransferase (thioester-hydrolysing, carboxymethyl-forming) | H2O + acetyl-CoA(4-) + 3-methyl-2-oxobutanoate <-> H(+) + CoA + (2S)-2-isopropylmalate(2-) | intracellular | 2.3.3.13, 4.1.3.12 | leuA [SMB_G0278] or cimA [SMB_G3210] or MetaCyc_GIVN_304_MONOMER or MetaCyc_GIVN_1031_MONOMER | -
MNXR2925_i: acetyl-CoA:2-oxoglutarate C-acetyltransferase (thioester-hydrolysing, carboxymethyl forming) | H2O + 2-oxoglutarate + acetyl-CoA(4-) <-> H(+) + (2R)-homocitrate + CoA | intracellular | 2.3.3.14, 4.1.3.21 | SMB_RS01430 [SMB_G0265] or SMB_RS01435 [SMB_G0266] | -
MNXR4502_i: acetyl-CoA:phosphate acetyltransferase | CoA + acetyl phosphate(2-) <-> acetyl-CoA(4-) + phosphate | intracellular | 2.3.1.8 | pta [SMB_G1767] or MetaCyc_GIVN_1809_MONOMER | -
MNXR358_i: Acetyl-CoA:carbon-dioxide ligase (ADP-forming) | H(+) + malonyl-CoA(5-) + ADP + phosphate <-> acetyl-CoA(4-) + ATP + bicarbonate | intracellular | 6.4.1.2 | SMB_RS18265 [SMB_G3609] or accD [SMB_G3610] or SMB_RS18275 [SMB_G3611] or accB [SMB_G3613] | -
MNXR9724_i: Acetate:CoA ligase (ADP-forming) | CoA + acetate + ATP <-> acetyl-CoA(4-) + ADP + phosphate | intracellular | 6.2.1.13 | MetaCyc_GIVN_1689_MONOMER | -
MNXR390_i: ATP:acetate phosphotransferase | acetyl phosphate(2-) + ADP <-> acetate + ATP | intracellular | 2.7.2.1, 2.7.2.15 | SMB_RS08975 [SMB_G1768] or MetaCyc_GIVN_1810_MONOMER | -
MNXR461_i: Acetyl phosphate phosphohydrolase | H2O + acetyl phosphate(2-) <-> H(+) + acetate + phosphate | intracellular | 3.6.1.7 | SMB_RS14500 [SMB_G2866] | -
MNXR8294_i: diphosphate:acetate phosphotransferase | acetyl phosphate(2-) + phosphate <-> diphosphate(3-) + acetate | intracellular | 2.7.2.12 | SMB_RS08975 [SMB_G1768] | -

Genes: SMB_RS01465, SMB_RS18190, MetaCyc_GIVN_298_MONOMER, MetaCyc_GIVN_1612_MONOMER, MetaCyc_GIVN_3676_MONOMER, pyk, SMB_RS05245, ppsA, SMB_RS04240, MetaCyc_GIVN_568_MONOMER, MetaCyc_GIVN_1098_MONOMER, SMB_RS15810, SMB_RS15815, MetaCyc_GIVN_3196_MONOMER, MetaCyc_GIVN_3197_MONOMER, SMB_RS13550, MetaCyc_GIVN_2738_MONOMER, SMB_RS14730, SMB_RS19565, leuA, cimA, MetaCyc_GIVN_304_MONOMER, MetaCyc_GIVN_1031_MONOMER, SMB_RS01430, SMB_RS01435, adhE, MetaCyc_GIVN_3906_MONOMER, pta, MetaCyc_GIVN_1809_MONOMER, SMB_RS08975, MetaCyc_GIVN_1810_MONOMER, MetaCyc_GIVN_586_MONOMER, MetaCyc_GIVN_853_MONOMER, MetaCyc_GIVN_857_MONOMER, SMB_RS07985, SMB_RS13820, MetaCyc_GIVN_2792_MONOMER, SMB_RS08215, SMB_RS08250, MetaCyc_GIVN_619_MONOMER, MetaCyc_GIVN_1658_MONOMER, MetaCyc_GIVN_1665_MONOMER, pflB, MetaCyc_GIVN_1041_MONOMER, SMB_RS18265, accD, SMB_RS18275, accB, SMB_RS14500, ilvB, ilvN, SMB_RS18725, MetaCyc_GIVN_3896_MONOMER, nifJ, MetaCyc_GIVN_2300_MONOMER, MetaCyc_GIVN_2576_MONOMER, SMB_RS12560, SMB_RS12565, MetaCyc_GIVN_280_MONOMER, MetaCyc_GIVN_2263_MONOMER, MetaCyc_GIVN_2543_MONOMER, MetaCyc_GIVN_2546_MONOMER, MetaCyc_GIVN_3476_MONOMER, MetaCyc_GIVN_1689_MONOMER, MetaCyc_GIVN_3789_MONOMER